Amino sugar and nucleotide sugar metabolism - Streptococcus pneumoniae SPN034183 (serotype 3)
KEGG pathway spnu00520
Organism: Streptococcus pneumoniae SPN034183 (serotype 3) (Prokaryotes > Bacteria > Bacilli > Streptococcus)
Genes are placed on KEGG's reference pathway by orthology. The organism may not use every step.
Class: Metabolism > Glycan biosynthesis and metabolism

UDP-MurNAc biosynthesis, Fru-6P => UDP-MurNAc (module M00995, complete in this genome)
Step 1: D-Fructose 6-phosphate => D-Glucosamine 6-phosphate. L-Glutamine + D-Fructose 6-phosphate <=> L-Glutamate + D-Glucosamine 6-phosphate (R00768, EC 2.6.1.16). Catalysed by glutamine---fructose-6-phosphate transaminase (isomerizing): glmS (SPN034183_02920).
Step 2: D-Glucosamine 6-phosphate <=> alpha-D-Glucosamine 1-phosphate. alpha-D-Glucosamine 1-phosphate <=> D-Glucosamine 6-phosphate (R02060, EC 5.4.2.10). Catalysed by phosphoglucosamine mutase: SPN034183_13680.
Step 3: alpha-D-Glucosamine 1-phosphate => N-Acetyl-alpha-D-glucosamine 1-phosphate. Acetyl-CoA + alpha-D-Glucosamine 1-phosphate <=> CoA + N-Acetyl-alpha-D-glucosamine 1-phosphate (R05332, EC 2.3.1.157). Catalysed by bifunctional UDP-N-acetylglucosamine pyrophosphorylase / glucosamine-1-phosphate N-acetyltransferase: gcaD (SPN034183_08890).
Step 4: N-Acetyl-alpha-D-glucosamine 1-phosphate => UDP-N-acetyl-alpha-D-glucosamine. UTP + N-Acetyl-alpha-D-glucosamine 1-phosphate <=> Diphosphate + UDP-N-acetyl-alpha-D-glucosamine (R00416, EC 2.7.7.23). Catalysed by bifunctional UDP-N-acetylglucosamine pyrophosphorylase / glucosamine-1-phosphate N-acetyltransferase: gcaD.
Step 5: UDP-N-acetyl-alpha-D-glucosamine => UDP-N-acetyl-3-(1-carboxyvinyl)-D-glucosamine. Phosphoenolpyruvate + UDP-N-acetyl-alpha-D-glucosamine <=> UDP-N-acetyl-3-(1-carboxyvinyl)-D-glucosamine + Orthophosphate (R00660, EC 2.5.1.7). Catalysed by UDP-N-acetylglucosamine 1-carboxyvinyltransferase: murZ (SPN034183_09920), murA1 (SPN034183_17290).
Step 6: UDP-N-acetyl-3-(1-carboxyvinyl)-D-glucosamine => UDP-N-acetylmuramate. UDP-N-acetylmuramate + NAD+ <=> UDP-N-acetyl-3-(1-carboxyvinyl)-D-glucosamine + NADH + H+ (R03191, EC 1.3.1.98). Catalysed by UDP-N-acetylmuramate dehydrogenase: murB (SPN034183_12210). Alternatively: UDP-N-acetylmuramate + NADP+ <=> UDP-N-acetyl-3-(1-carboxyvinyl)-D-glucosamine + NADPH + H+ (R03192, EC 1.3.1.98). Catalysed by UDP-N-acetylmuramate dehydrogenase: murB.

UDP-Glc biosynthesis, Glc => UDP-Glc (module M00549, complete in this genome)
Step 1: alpha-D-Glucose => alpha-D-Glucose 6-phosphate. ATP + alpha-D-Glucose <=> ADP + alpha-D-Glucose 6-phosphate (R01786, EC 2.7.1.2). Catalysed by glucokinase: glkA (SPN034183_06140).
Step 2: alpha-D-Glucose 6-phosphate <=> D-Glucose 1-phosphate. D-Glucose 1-phosphate <=> alpha-D-Glucose 6-phosphate (R00959, EC 5.4.2.2). Catalysed by phosphoglucomutase: pgm (SPN034183_03680), pgmA (SPN034183_13100).
Step 3: D-Glucose 1-phosphate <=> UDP-glucose. UTP + D-Glucose 1-phosphate <=> Diphosphate + UDP-glucose (R00289, EC 2.7.7.9). Catalysed by UTP--glucose-1-phosphate uridylyltransferase: cap3C (SPN034183_03670), hasC (SPN034183_18500).

UDP-Gal biosynthesis, Gal => UDP-Gal (module M00554, complete in this genome)
Step 1: alpha-D-Galactose => alpha-D-Galactose 1-phosphate. ATP + alpha-D-Galactose <=> ADP + alpha-D-Galactose 1-phosphate (R01092, EC 2.7.1.6). Catalysed by galactokinase: galK (SPN034183_16290).
Step 2: alpha-D-Galactose 1-phosphate <=> UDP-alpha-D-galactose. UDP-glucose + alpha-D-Galactose 1-phosphate <=> D-Glucose 1-phosphate + UDP-alpha-D-galactose (R00955, EC 2.7.7.12). Catalysed by UDPglucose--hexose-1-phosphate uridylyltransferase: galT (SPN034183_16280).

Further reactions
  UDP-glucose => UDP-glucuronate. UDP-glucose + H2O + 2 NAD+ <=> UDP-glucuronate + 2 NADH + 2 H+ (R00286, EC 1.1.1.22). Catalysed by UDPglucose 6-dehydrogenase: ugd (SPN034183_03650).
  D-Fructose 6-phosphate <=> D-Mannose 6-phosphate. D-Mannose 6-phosphate <=> D-Fructose 6-phosphate (R00772, EC 5.3.1.8). Catalysed by mannose-6-phosphate isomerase: pmi (SPN034183_06680).
  UDP-glucose <=> UDP-alpha-D-galactose (R00291, EC 5.1.3.2). Catalysed by UDP-glucose 4-epimerase: galE (SPN034183_14090), SPN034183_16420.
  D-Glucosamine 6-phosphate => D-Fructose 6-phosphate. D-Glucosamine 6-phosphate + H2O <=> D-Fructose 6-phosphate + Ammonia (R00765, EC 3.5.99.6). Catalysed by glucosamine-6-phosphate deaminase: nagB (SPN034183_12450).
  N-Acetyl-D-mannosamine 6-phosphate <=> N-Acetyl-D-glucosamine 6-phosphate. N-Acetyl-D-glucosamine 6-phosphate <=> N-Acetyl-D-mannosamine 6-phosphate (R02087, EC 5.1.3.9). Catalysed by N-acylglucosamine-6-phosphate 2-epimerase: SPN034183_14780.
  N-Acetyl-D-glucosamine 6-phosphate => D-Glucosamine 6-phosphate. N-Acetyl-D-glucosamine 6-phosphate + H2O <=> D-Glucosamine 6-phosphate + Acetate (R02059, EC 3.5.1.25). Catalysed by N-acetylglucosamine-6-phosphate deacetylase: SPN034183_18160.
  Chitobiose => N-Acetyl-D-glucosamine. Chitobiose + H2O <=> 2 N-Acetyl-D-glucosamine (R00022, EC 3.2.1.52). Catalysed by hexosaminidase: strH (SPN034183_01010), gcnA (SPN034183_18920).
  alpha-D-Glucose 6-phosphate <=> beta-D-Fructose 6-phosphate (R02740, EC 5.3.1.9). Catalysed by glucose-6-phosphate isomerase: pgi (SPN034183_18300).
  alpha-D-Glucose 6-phosphate <=> D-Fructose 6-phosphate (R13199, EC 5.3.1.9). Catalysed by glucose-6-phosphate isomerase: pgi.
  D-Glucose 1-phosphate <=> ADP-glucose. ATP + D-Glucose 1-phosphate <=> Diphosphate + ADP-glucose (R00948, EC 2.7.7.27). Catalysed by glucose-1-phosphate adenylyltransferase: SPN034183_10280.
  D-Mannose => D-Mannose 6-phosphate. Protein N(pi)-phospho-L-histidine + D-Mannose <=> Protein histidine + D-Mannose 6-phosphate (R02630, EC 2.7.1.191). Catalysed by mannose PTS system EIIA component: SPN034183_01070; mannose PTS system EIIAB component: manL (SPN034183_03080); mannose PTS system EIIC component: SPN034183_01050, manM (SPN034183_03070); mannose PTS system EIID component: SPN034183_01060, manN (SPN034183_03060).
  D-Fructose => D-Fructose 6-phosphate. ATP + D-Fructose <=> ADP + D-Fructose 6-phosphate (R00760, EC 2.7.1.4). Catalysed by fructokinase: scrK (SPN034183_15110).
  D-Glucose => alpha-D-Glucose 6-phosphate. Protein N(pi)-phospho-L-histidine + D-Glucose <=> Protein histidine + alpha-D-Glucose 6-phosphate (R02738, EC 2.7.1.199). Catalysed by glucose PTS system EIICB or EIICBA component: SPN034183_14770.
  N-Acetyl-D-galactosamine => N-Acetyl-D-galactosamine 6-phosphate. N-Acetyl-D-galactosamine + Protein N(pi)-phospho-L-histidine <=> N-Acetyl-D-galactosamine 6-phosphate + Protein histidine (R08366, EC 2.7.1.-). Catalysed by N-acetylgalactosamine PTS system EIIA component: SPN034183_03380; N-acetylgalactosamine PTS system EIIB component: agaV (SPN034183_03400); N-acetylgalactosamine PTS system EIIC component: agaW (SPN034183_03410); N-acetylgalactosamine PTS system EIID component: agaD (SPN034183_03420).
  D-Galactosamine => D-Galactosamine 6-phosphate. D-Galactosamine + Protein N(pi)-phospho-L-histidine <=> D-Galactosamine 6-phosphate + Protein histidine (R08367, EC 2.7.1.-). Catalysed by N-acetylgalactosamine PTS system EIIA component: SPN034183_03380.

Modules complete in this genome
  UDP-Glc biosynthesis, Glc => UDP-Glc (M00549)
  UDP-Gal biosynthesis, Gal => UDP-Gal (M00554)
  UDP-GlcNAc biosynthesis, prokaryotes, Fru-6P => UDP-GlcNAc (M00909)
  UDP-MurNAc biosynthesis, Fru-6P => UDP-MurNAc (M00995)
